iEco1339_MG1655 (cslavenc/allofbiologyateth): Glycerophospholipid Metabolism (part 2 of 2)
Organism: Escherichia coli str. K-12 substr. MG1655
225 reactions and 21 genes.

116. Lysophospholipase L2 (2-acylglycerophosphotidate, n-C18:1), EC 3.1.1.5
   2-octadec-11-enoyl-sn-glycerol 3-phosphate + H2O => Glycerol 3-phosphate + octadecenoate (n-C18:1) + 2 H+  (cytosol)
   Genes: pldB [b3825]

117. 2-acyl-glycerophospho-ethanolamine acyltransferase (n-C18:1), EC 2.3.1.40
   ATP + octadecenoate (n-C18:1) + 2-Acyl-sn-glycero-3-phosphoethanolamine (n-C18:1) => Diphosphate + phosphatidylethanolamine (dioctadec-11-enoyl, n-C18:1) + AMP  (cytosol)
   Genes: aas [b2836]

118. 2-acyl-glycerophospho-glycerol acyltransferase (n-C18:1), EC 2.3.1.40
   ATP + octadecenoate (n-C18:1) + 2-Acyl-sn-glycero-3-phosphoglycerol (n-C18:1) => Phosphatidylglycerol (dioctadec-11-enoyl, n-C18:1) + Diphosphate + AMP  (cytosol)
   Genes: aas [b2836]

119. Lysophospholipase L2 (2-acylglycerophosphoethanolamine, n-C12:0), EC 3.1.1.5
   H2O + 2-Acyl-sn-glycero-3-phosphoethanolamine (n-C12:0) => sn-Glycero-3-phosphoethanolamine + Dodecanoate (n-C12:0) + H+  (cytosol)
   Genes: pldB [b3825]

120. Lysophospholipase L2 (2-acylglycerophosphoethanolamine, n-C14:0), EC 3.1.1.5
   2-Acyl-sn-glycero-3-phosphoethanolamine (n-C14:0) + H2O => H+ + tetradecanoate (n-C14:0) + sn-Glycero-3-phosphoethanolamine  (cytosol)
   Genes: pldB [b3825]

121. Lysophospholipase L2 (2-acylglycerophosphoethanolamine, n-C14:1), EC 3.1.1.5
   2-Acyl-sn-glycero-3-phosphoethanolamine (n-C14:1) + H2O => tetradecenoate (n-C14:1) + sn-Glycero-3-phosphoethanolamine + H+  (cytosol)
   Genes: pldB [b3825]

122. Lysophospholipase L2 (2-acylglycerophosphoethanolamine, n-C16:0), EC 3.1.1.5
   H2O + 2-Acyl-sn-glycero-3-phosphoethanolamine (n-C16:0) => H+ + Hexadecanoate (n-C16:0) + sn-Glycero-3-phosphoethanolamine  (cytosol)
   Genes: pldB [b3825]

123. Lysophospholipase L2 (2-acylglycerophosphoethanolamine, n-C16:1), EC 3.1.1.5
   H2O + 2-Acyl-sn-glycero-3-phosphoethanolamine (n-C16:1) => H+ + sn-Glycero-3-phosphoethanolamine + Hexadecenoate (n-C16:1)  (cytosol)
   Genes: pldB [b3825]

124. Lysophospholipase L2 (2-acylglycerophosphoethanolamine, n-C18:0), EC 3.1.1.5
   2-Acyl-sn-glycero-3-phosphoethanolamine (n-C18:0) + H2O => H+ + octadecanoate (n-C18:0) + sn-Glycero-3-phosphoethanolamine  (cytosol)
   Genes: pldB [b3825]

125. Lysophospholipase L2 (2-acylglycerophosphoethanolamine, n-C18:1), EC 3.1.1.5
   2-Acyl-sn-glycero-3-phosphoethanolamine (n-C18:1) + H2O => octadecenoate (n-C18:1) + sn-Glycero-3-phosphoethanolamine + H+  (cytosol)
   Genes: pldB [b3825]

126. Lysophospholipase L2 (2-acylglycerophosphoglycerol, n-C12:0), EC 3.1.1.5
   H2O + 2-Acyl-sn-glycero-3-phosphoglycerol (n-C12:0) => Glycerophosphoglycerol + Dodecanoate (n-C12:0) + H+  (cytosol)
   Genes: pldB [b3825]

127. Lysophospholipase L2 (2-acylglycerophosphoglycerol, n-C14:0), EC 3.1.1.5
   H2O + 2-Acyl-sn-glycero-3-phosphoglycerol (n-C14:0) => Glycerophosphoglycerol + tetradecanoate (n-C14:0) + H+  (cytosol)
   Genes: pldB [b3825]

128. Lysophospholipase L2 (2-acylglycerophosphoglycerol, n-C14:1), EC 3.1.1.5
   2-Acyl-sn-glycero-3-phosphoglycerol (n-C14:1) + H2O => Glycerophosphoglycerol + tetradecenoate (n-C14:1) + H+  (cytosol)
   Genes: pldB [b3825]

129. Lysophospholipase L2 (2-acylglycerophosphoglycerol, n-C16:0), EC 3.1.1.5
   2-Acyl-sn-glycero-3-phosphoglycerol (n-C16:0) + H2O => Glycerophosphoglycerol + H+ + Hexadecanoate (n-C16:0)  (cytosol)
   Genes: pldB [b3825]

130. Lysophospholipase L2 (2-acylglycerophosphoglycerol, n-C16:1), EC 3.1.1.5
   H2O + 2-Acyl-sn-glycero-3-phosphoglycerol (n-C16:1) => Glycerophosphoglycerol + H+ + Hexadecenoate (n-C16:1)  (cytosol)
   Genes: pldB [b3825]

131. Lysophospholipase L2 (2-acylglycerophosphoglycerol, n-C18:0), EC 3.1.1.5
   2-Acyl-sn-glycero-3-phosphoglycerol (n-C18:0) + H2O => Glycerophosphoglycerol + octadecanoate (n-C18:0) + H+  (cytosol)
   Genes: pldB [b3825]

132. Lysophospholipase L2 (2-acylglycerophosphoglycerol, n-C18:1), EC 3.1.1.5
   2-Acyl-sn-glycero-3-phosphoglycerol (n-C18:1) + H2O => Glycerophosphoglycerol + octadecenoate (n-C18:1) + H+  (cytosol)
   Genes: pldB [b3825]

133. phosphatidylglycerol phosphate phosphatase (periplasm, n-C14:0), EC 3.1.3.27
   Phosphatidylglycerophosphate (didodecanoyl, n-C12:0) + H2O => Phosphate + Phosphatidylglycerol (didodecanoyl, n-C12:0)  (periplasm)
   Genes: (pgpB [b1278]) or (pgpA [b0418])

134. cardiolipin synthase (periplasmic, n-C12:0)
   2 Phosphatidylglycerol (didodecanoyl, n-C12:0) <=> Glycerol + cardiolipin (tetradodecanoyl, n-C12:0)  (periplasm)
   Genes: (clsA [b1249]) or (clsB [b0789])

135. cardiolipin hydrolase (periplasm, n-C12:0)
   cardiolipin (tetradodecanoyl, n-C12:0) + H2O => 1,2-didodecanoyl-sn-glycerol 3-phosphate + Phosphatidylglycerol (didodecanoyl, n-C12:0) + H+  (periplasm)
   Genes: NONE

136. Phosphatidate phosphatase (periplasmic, n-C12:0), EC 3.1.3.4
   1,2-didodecanoyl-sn-glycerol 3-phosphate + H2O => Phosphate + 1,2-Diacyl-sn-glycerol (didodecanoyl, n-C12:0)  (periplasm)
   Genes: pgpB [b1278]

137. Phospholipase A1 (phosphatidate, n-C12:0) (periplasm), EC 3.1.1.32
   1,2-didodecanoyl-sn-glycerol 3-phosphate + H2O => 2-dodecanoyl-sn-glycerol 3-phosphate + Dodecanoate (n-C12:0)  (periplasm)
   Genes: pldA [b3821]

138. Phospholipase A2 (phosphatidate, n-C12:0) (periplasm), EC 3.1.1.4
   1,2-didodecanoyl-sn-glycerol 3-phosphate + H2O => Dodecanoate (n-C12:0) + 1-dodecanoyl-sn-glycerol 3-phosphate + H+  (periplasm)
   Genes: pldA [b3821]

139. Lysophospholipase L1 (2-acylglycerophosphotidate, n-C12:0) (periplasm), EC 3.1.1.5
   H2O + 1-dodecanoyl-sn-glycerol 3-phosphate => Glycerol 3-phosphate + Dodecanoate (n-C12:0) + H+  (periplasm)
   Genes: tesA [b0494]

140. Phospholipase A1 (phosphatidylglycerol, n-C12:0) (periplasm), EC 3.1.1.32
   Phosphatidylglycerol (didodecanoyl, n-C12:0) + H2O => Dodecanoate (n-C12:0) + 2-Acyl-sn-glycero-3-phosphoglycerol (n-C12:0) + H+  (periplasm)
   Genes: pldA [b3821]

141. Phospholipase A2 (phosphatidylglycerol, n-C12:0) (periplasm), EC 3.1.1.4
   Phosphatidylglycerol (didodecanoyl, n-C12:0) + H2O => 1-Acyl-sn-glycero-3-phosphoglycerol (n-C12:0) + Dodecanoate (n-C12:0) + H+  (periplasm)
   Genes: pldA [b3821]

142. Lysophospholipase L1 (2-acylglycerophosphoglycerol, n-C12:0) (periplasm), EC 3.1.1.5
   1-Acyl-sn-glycero-3-phosphoglycerol (n-C12:0) + H2O => Glycerophosphoglycerol + Dodecanoate (n-C12:0) + H+  (periplasm)
   Genes: tesA [b0494]

143. Glycerophosphodiester phosphodiesterase (Glycerophosphoglycerol), EC 3.1.4.46
   Glycerophosphoglycerol + H2O => Glycerol + Glycerol 3-phosphate + H+  (periplasm)
   Genes: glpQ [b2239]

144. cardiolipin synthase (periplasmic, n-C14:0)
   2 Phosphatidylglycerol (ditetradecanoyl, n-C14:0) <=> Glycerol + cardiolipin (tetratetradecanoyl, n-C14:0)  (periplasm)
   Genes: (clsA [b1249]) or (clsB [b0789])

145. cardiolipin hydrolase (periplasm, n-C14:0)
   cardiolipin (tetratetradecanoyl, n-C14:0) + H2O => Phosphatidylglycerol (ditetradecanoyl, n-C14:0) + 1,2-ditetradecanoyl-sn-glycerol 3-phosphate + H+  (periplasm)
   Genes: NONE

146. Phosphatidate phosphatase (periplasmic, n-C14:0), EC 3.1.3.4
   1,2-ditetradecanoyl-sn-glycerol 3-phosphate + H2O => Phosphate + 1,2-Diacyl-sn-glycerol (ditetradecanoyl, n-C14:0)  (periplasm)
   Genes: pgpB [b1278]

147. Phospholipase A1 (phosphatidate, n-C14:0) (periplasm), EC 3.1.1.32
   1,2-ditetradecanoyl-sn-glycerol 3-phosphate + H2O => 2-tetradecanoyl-sn-glycerol 3-phosphate + tetradecanoate (n-C14:0)  (periplasm)
   Genes: pldA [b3821]

148. Phospholipase A2 (phosphatidate, n-C14:0) (periplasm), EC 3.1.1.4
   1,2-ditetradecanoyl-sn-glycerol 3-phosphate + H2O => 1-tetradecanoyl-sn-glycerol 3-phosphate + tetradecanoate (n-C14:0) + H+  (periplasm)
   Genes: pldA [b3821]

149. Lysophospholipase L1 (2-acylglycerophosphotidate, n-C14:0) (periplasm), EC 3.1.1.5
   1-tetradecanoyl-sn-glycerol 3-phosphate + H2O => Glycerol 3-phosphate + tetradecanoate (n-C14:0) + H+  (periplasm)
   Genes: tesA [b0494]

150. Phospholipase A1 (phosphatidylglycerol, n-C14:0) (periplasm), EC 3.1.1.32
   Phosphatidylglycerol (ditetradecanoyl, n-C14:0) + H2O => 2-Acyl-sn-glycero-3-phosphoglycerol (n-C14:0) + tetradecanoate (n-C14:0) + H+  (periplasm)
   Genes: pldA [b3821]

151. Phospholipase A2 (phosphatidylglycerol, n-C14:0) (periplasm), EC 3.1.1.4
   Phosphatidylglycerol (ditetradecanoyl, n-C14:0) + H2O => 1-Acyl-sn-glycero-3-phosphoglycerol (n-C14:0) + tetradecanoate (n-C14:0) + H+  (periplasm)
   Genes: pldA [b3821]

152. Lysophospholipase L1 (2-acylglycerophosphoglycerol, n-C14:0) (periplasm), EC 3.1.1.5
   1-Acyl-sn-glycero-3-phosphoglycerol (n-C14:0) + H2O => Glycerophosphoglycerol + tetradecanoate (n-C14:0) + H+  (periplasm)
   Genes: tesA [b0494]

153. cardiolipin synthase (periplasmic, n-C14:1)
   2 Phosphatidylglycerol (ditetradec-7-enoyl, n-C14:1) <=> Glycerol + cardiolipin (tetratetradec-7-enoyl, n-C14:1)  (periplasm)
   Genes: (clsA [b1249]) or (clsB [b0789])

154. cardiolipin hydrolase (periplasm, n-C14:1)
   cardiolipin (tetratetradec-7-enoyl, n-C14:1) + H2O => 1,2-ditetradec-7-enoyl-sn-glycerol 3-phosphate + Phosphatidylglycerol (ditetradec-7-enoyl, n-C14:1) + H+  (periplasm)
   Genes: NONE

155. Phosphatidate phosphatase (periplasmic, n-C14:1), EC 3.1.3.4
   1,2-ditetradec-7-enoyl-sn-glycerol 3-phosphate + H2O => Phosphate + 1,2-Diacyl-sn-glycerol (ditetradec-7-enoyl, n-C14:1)  (periplasm)
   Genes: pgpB [b1278]

156. Phospholipase A1 (phosphatidate, n-C14:1) (periplasm), EC 3.1.1.32
   1,2-ditetradec-7-enoyl-sn-glycerol 3-phosphate + H2O => 2-tetradec-7-enoyl-sn-glycerol 3-phosphate + tetradecenoate (n-C14:1)  (periplasm)
   Genes: pldA [b3821]

157. Phospholipase A2 (phosphatidate, n-C14:1) (periplasm), EC 3.1.1.4
   1,2-ditetradec-7-enoyl-sn-glycerol 3-phosphate + H2O => 1-tetradec-7-enoyl-sn-glycerol 3-phosphate + H+ + tetradecenoate (n-C14:1)  (periplasm)
   Genes: pldA [b3821]

158. Lysophospholipase L1 (2-acylglycerophosphotidate, n-C14:1) (periplasm), EC 3.1.1.5
   H2O + 1-tetradec-7-enoyl-sn-glycerol 3-phosphate => Glycerol 3-phosphate + H+ + tetradecenoate (n-C14:1)  (periplasm)
   Genes: tesA [b0494]

159. Phospholipase A1 (phosphatidylglycerol, n-C14:1) (periplasm), EC 3.1.1.32
   Phosphatidylglycerol (ditetradec-7-enoyl, n-C14:1) + H2O => H+ + 2-Acyl-sn-glycero-3-phosphoglycerol (n-C14:1) + tetradecenoate (n-C14:1)  (periplasm)
   Genes: pldA [b3821]

160. Phospholipase A2 (phosphatidylglycerol, n-C14:1) (periplasm), EC 3.1.1.4
   Phosphatidylglycerol (ditetradec-7-enoyl, n-C14:1) + H2O => H+ + 1-Acyl-sn-glycero-3-phosphoglycerol (n-C14:1) + tetradecenoate (n-C14:1)  (periplasm)
   Genes: pldA [b3821]

161. Lysophospholipase L1 (2-acylglycerophosphoglycerol, n-C14:1) (periplasm), EC 3.1.1.5
   H2O + 1-Acyl-sn-glycero-3-phosphoglycerol (n-C14:1) => Glycerophosphoglycerol + H+ + tetradecenoate (n-C14:1)  (periplasm)
   Genes: tesA [b0494]

162. cardiolipin synthase (periplasmic, n-C16:0)
   2 Phosphatidylglycerol (dihexadecanoyl, n-C16:0) <=> Glycerol + cardiolipin (tetrahexadecanoyl, n-C16:0)  (periplasm)
   Genes: (clsA [b1249]) or (clsB [b0789])

163. cardiolipin hydrolase (periplasm, n-C16:0)
   H2O + cardiolipin (tetrahexadecanoyl, n-C16:0) => 1,2-dihexadecanoyl-sn-glycerol 3-phosphate + Phosphatidylglycerol (dihexadecanoyl, n-C16:0) + H+  (periplasm)
   Genes: NONE

164. Phosphatidate phosphatase (periplasmic, n-C16:0), EC 3.1.3.4
   1,2-dihexadecanoyl-sn-glycerol 3-phosphate + H2O => 1,2-Diacyl-sn-glycerol (dihexadecanoyl, n-C16:0) + Phosphate  (periplasm)
   Genes: pgpB [b1278]

165. Phospholipase A1 (phosphatidate, n-C16:0) (periplasm), EC 3.1.1.32
   1,2-dihexadecanoyl-sn-glycerol 3-phosphate + H2O => 2-hexadecanoyl-sn-glycerol 3-phosphate + Hexadecanoate (n-C16:0)  (periplasm)
   Genes: pldA [b3821]

166. Phospholipase A2 (phosphatidate, n-C16:0) (periplasm), EC 3.1.1.4
   1,2-dihexadecanoyl-sn-glycerol 3-phosphate + H2O => 1-hexadecanoyl-sn-glycerol 3-phosphate + Hexadecanoate (n-C16:0) + H+  (periplasm)
   Genes: pldA [b3821]

167. Lysophospholipase L1 (2-acylglycerophosphotidate, n-C16:0) (periplasm), EC 3.1.1.5
   1-hexadecanoyl-sn-glycerol 3-phosphate + H2O => Glycerol 3-phosphate + Hexadecanoate (n-C16:0) + H+  (periplasm)
   Genes: tesA [b0494]

168. Phospholipase A1 (phosphatidylglycerol, n-C16:0) (periplasm), EC 3.1.1.32
   Phosphatidylglycerol (dihexadecanoyl, n-C16:0) + H2O => 2-Acyl-sn-glycero-3-phosphoglycerol (n-C16:0) + Hexadecanoate (n-C16:0) + H+  (periplasm)
   Genes: pldA [b3821]

169. Phospholipase A2 (phosphatidylglycerol, n-C16:0) (periplasm), EC 3.1.1.4
   Phosphatidylglycerol (dihexadecanoyl, n-C16:0) + H2O => Hexadecanoate (n-C16:0) + 1-Acyl-sn-glycero-3-phosphoglycerol (n-C16:0) + H+  (periplasm)
   Genes: pldA [b3821]

170. Lysophospholipase L1 (2-acylglycerophosphoglycerol, n-C16:0) (periplasm), EC 3.1.1.5
   1-Acyl-sn-glycero-3-phosphoglycerol (n-C16:0) + H2O => Glycerophosphoglycerol + Hexadecanoate (n-C16:0) + H+  (periplasm)
   Genes: tesA [b0494]

171. cardiolipin synthase (periplasmic, n-C16:1)
   2 Phosphatidylglycerol (dihexadec-9-enoyl, n-C16:1) <=> Glycerol + cardiolipin (tetrahexadec-9-enoyl, n-C16:1)  (periplasm)
   Genes: (clsA [b1249]) or (clsB [b0789])

172. cardiolipin hydrolase (periplasm, n-C16:1)
   cardiolipin (tetrahexadec-9-enoyl, n-C16:1) + H2O => 1,2-dihexadec-9-enoyl-sn-glycerol 3-phosphate + H+ + Phosphatidylglycerol (dihexadec-9-enoyl, n-C16:1)  (periplasm)
   Genes: NONE

173. Phosphatidate phosphatase (periplasmic, n-C16:1), EC 3.1.3.4
   1,2-dihexadec-9-enoyl-sn-glycerol 3-phosphate + H2O => Phosphate + 1,2-Diacyl-sn-glycerol (dihexadec-9-enoyl, n-C16:1)  (periplasm)
   Genes: pgpB [b1278]

174. Phospholipase A1 (phosphatidate, n-C16:1) (periplasm), EC 3.1.1.32
   1,2-dihexadec-9-enoyl-sn-glycerol 3-phosphate + H2O => 2-hexadec-9-enoyl-sn-glycerol 3-phosphate + Hexadecenoate (n-C16:1)  (periplasm)
   Genes: pldA [b3821]

175. Phospholipase A2 (phosphatidate, n-C16:1) (periplasm), EC 3.1.1.4
   1,2-dihexadec-9-enoyl-sn-glycerol 3-phosphate + H2O => Hexadecenoate (n-C16:1) + 1-hexadec-9-enoyl-sn-glycerol 3-phosphate + H+  (periplasm)
   Genes: pldA [b3821]

176. Lysophospholipase L1 (2-acylglycerophosphotidate, n-C16:1) (periplasm), EC 3.1.1.5
   H2O + 1-hexadec-9-enoyl-sn-glycerol 3-phosphate => Hexadecenoate (n-C16:1) + Glycerol 3-phosphate + H+  (periplasm)
   Genes: tesA [b0494]

177. Phospholipase A1 (phosphatidylglycerol, n-C16:1) (periplasm), EC 3.1.1.32
   H2O + Phosphatidylglycerol (dihexadec-9-enoyl, n-C16:1) => Hexadecenoate (n-C16:1) + 2-Acyl-sn-glycero-3-phosphoglycerol (n-C16:1) + H+  (periplasm)
   Genes: pldA [b3821]

178. Phospholipase A2 (phosphatidylglycerol, n-C16:1) (periplasm), EC 3.1.1.4
   Phosphatidylglycerol (dihexadec-9-enoyl, n-C16:1) + H2O => Hexadecenoate (n-C16:1) + H+ + 1-Acyl-sn-glycero-3-phosphoglycerol (n-C16:1)  (periplasm)
   Genes: pldA [b3821]

179. Lysophospholipase L1 (2-acylglycerophosphoglycerol, n-C16:1) (periplasm), EC 3.1.1.5
   1-Acyl-sn-glycero-3-phosphoglycerol (n-C16:1) + H2O => Glycerophosphoglycerol + Hexadecenoate (n-C16:1) + H+  (periplasm)
   Genes: tesA [b0494]

180. cardiolipin synthase (periplasmic, n-C18:0)
   2 Phosphatidylglycerol (dioctadecanoyl, n-C18:0) <=> Glycerol + cardiolipin (tetraoctadecanoyl, n-C18:0)  (periplasm)
   Genes: (clsA [b1249]) or (clsB [b0789])

181. cardiolipin hydrolase (periplasm, n-C18:0)
   cardiolipin (tetraoctadecanoyl, n-C18:0) + H2O => Phosphatidylglycerol (dioctadecanoyl, n-C18:0) + 1,2-dioctadecanoyl-sn-glycerol 3-phosphate + H+  (periplasm)
   Genes: NONE

182. Phosphatidate phosphatase (periplasmic, n-C18:0), EC 3.1.3.4
   H2O + 1,2-dioctadecanoyl-sn-glycerol 3-phosphate => Phosphate + 1,2-Diacyl-sn-glycerol (dioctadecanoyl, n-C18:0)  (periplasm)
   Genes: pgpB [b1278]

183. Phospholipase A1 (phosphatidate, n-C18:0) (periplasm), EC 3.1.1.32
   H2O + 1,2-dioctadecanoyl-sn-glycerol 3-phosphate => 2-octadecanoyl-sn-glycerol 3-phosphate + octadecanoate (n-C18:0)  (periplasm)
   Genes: pldA [b3821]

184. Phospholipase A2 (phosphatidate, n-C18:0) (periplasm), EC 3.1.1.4
   H2O + 1,2-dioctadecanoyl-sn-glycerol 3-phosphate => 1-octadecanoyl-sn-glycerol 3-phosphate + octadecanoate (n-C18:0) + H+  (periplasm)
   Genes: pldA [b3821]

185. Lysophospholipase L1 (2-acylglycerophosphotidate, n-C18:0) (periplasm), EC 3.1.1.5
   1-octadecanoyl-sn-glycerol 3-phosphate + H2O => Glycerol 3-phosphate + octadecanoate (n-C18:0) + H+  (periplasm)
   Genes: tesA [b0494]

186. Phospholipase A1 (phosphatidylglycerol, n-C18:0) (periplasm), EC 3.1.1.32
   Phosphatidylglycerol (dioctadecanoyl, n-C18:0) + H2O => octadecanoate (n-C18:0) + 2-Acyl-sn-glycero-3-phosphoglycerol (n-C18:0) + H+  (periplasm)
   Genes: pldA [b3821]

187. Phospholipase A2 (phosphatidylglycerol, n-C18:0) (periplasm), EC 3.1.1.4
   Phosphatidylglycerol (dioctadecanoyl, n-C18:0) + H2O => 1-Acyl-sn-glycero-3-phosphoglycerol (n-C18:0) + octadecanoate (n-C18:0) + H+  (periplasm)
   Genes: pldA [b3821]

188. Lysophospholipase L1 (2-acylglycerophosphoglycerol, n-C18:0) (periplasm), EC 3.1.1.5
   1-Acyl-sn-glycero-3-phosphoglycerol (n-C18:0) + H2O => Glycerophosphoglycerol + octadecanoate (n-C18:0) + H+  (periplasm)
   Genes: tesA [b0494]

189. cardiolipin synthase (periplasmic, n-C18:1)
   2 Phosphatidylglycerol (dioctadec-11-enoyl, n-C18:1) <=> Glycerol + cardiolipin (tetraoctadec-11-enoyl, n-C18:1)  (periplasm)
   Genes: (clsA [b1249]) or (clsB [b0789])

190. cardiolipin hydrolase (periplasm, n-C18:1)
   H2O + cardiolipin (tetraoctadec-11-enoyl, n-C18:1) => 1,2-dioctadec-11-enoyl-sn-glycerol 3-phosphate + Phosphatidylglycerol (dioctadec-11-enoyl, n-C18:1) + H+  (periplasm)
   Genes: NONE

191. Phosphatidate phosphatase (periplasmic, n-C18:1), EC 3.1.3.4
   1,2-dioctadec-11-enoyl-sn-glycerol 3-phosphate + H2O => 1,2-Diacyl-sn-glycerol (dioctadec-11-enoyl, n-C18:1) + Phosphate  (periplasm)
   Genes: pgpB [b1278]

192. Phospholipase A1 (phosphatidate, n-C18:1) (periplasm), EC 3.1.1.32
   1,2-dioctadec-11-enoyl-sn-glycerol 3-phosphate + H2O => 2-octadec-11-enoyl-sn-glycerol 3-phosphate + octadecenoate (n-C18:1)  (periplasm)
   Genes: pldA [b3821]

193. Phospholipase A2 (phosphatidate, n-C18:1) (periplasm), EC 3.1.1.4
   1,2-dioctadec-11-enoyl-sn-glycerol 3-phosphate + H2O => 1-octadec-11-enoyl-sn-glycerol 3-phosphate + octadecenoate (n-C18:1) + H+  (periplasm)
   Genes: pldA [b3821]

194. Lysophospholipase L1 (2-acylglycerophosphotidate, n-C18:1) (periplasm), EC 3.1.1.5
   1-octadec-11-enoyl-sn-glycerol 3-phosphate + H2O => Glycerol 3-phosphate + octadecenoate (n-C18:1) + H+  (periplasm)
   Genes: tesA [b0494]

195. Phospholipase A1 (phosphatidylglycerol, n-C18:1) (periplasm), EC 3.1.1.32
   Phosphatidylglycerol (dioctadec-11-enoyl, n-C18:1) + H2O => H+ + 2-Acyl-sn-glycero-3-phosphoglycerol (n-C18:1) + octadecenoate (n-C18:1)  (periplasm)
   Genes: pldA [b3821]

196. Phospholipase A2 (phosphatidylglycerol, n-C18:1) (periplasm), EC 3.1.1.4
   Phosphatidylglycerol (dioctadec-11-enoyl, n-C18:1) + H2O => 1-Acyl-sn-glycero-3-phosphoglycerol (n-C18:1) + octadecenoate (n-C18:1) + H+  (periplasm)
   Genes: pldA [b3821]

197. Lysophospholipase L1 (2-acylglycerophosphoglycerol, n-C18:1) (periplasm), EC 3.1.1.5
   1-Acyl-sn-glycero-3-phosphoglycerol (n-C18:1) + H2O => Glycerophosphoglycerol + octadecenoate (n-C18:1) + H+  (periplasm)
   Genes: tesA [b0494]

198. phosphatidylglycerol phosphate phosphatase (periplasm, n-C14:0), EC 3.1.3.27
   H2O + Phosphatidylglycerophosphate (ditetradecanoyl, n-C14:0) => Phosphate + Phosphatidylglycerol (ditetradecanoyl, n-C14:0)  (periplasm)
   Genes: (pgpB [b1278]) or (pgpA [b0418])

199. phosphatidylglycerol phosphate phosphatase (periplasm, n-C14:1), EC 3.1.3.27
   Phosphatidylglycerophosphate (ditetradec-7-enoyl, n-C14:1) + H2O => Phosphate + Phosphatidylglycerol (ditetradec-7-enoyl, n-C14:1)  (periplasm)
   Genes: (pgpA [b0418]) or (pgpB [b1278])

200. phosphatidylglycerol phosphate phosphatase (periplasm, n-C16:0), EC 3.1.3.27
   H2O + Phosphatidylglycerophosphate (dihexadecanoyl, n-C16:0) => Phosphate + Phosphatidylglycerol (dihexadecanoyl, n-C16:0)  (periplasm)
   Genes: (pgpA [b0418]) or (pgpB [b1278])

201. phosphatidylglycerol phosphate phosphatase (periplasm, n-C16:1), EC 3.1.3.27
   Phosphatidylglycerophosphate (dihexadec-9-enoyl, n-C16:1) + H2O => Phosphate + Phosphatidylglycerol (dihexadec-9-enoyl, n-C16:1)  (periplasm)
   Genes: (pgpB [b1278]) or (pgpA [b0418])

202. phosphatidylglycerol phosphate phosphatase (periplasm, n-C18:0), EC 3.1.3.27
   H2O + Phosphatidylglycerophosphate (dioctadecanoyl, n-C18:0) => Phosphate + Phosphatidylglycerol (dioctadecanoyl, n-C18:0)  (periplasm)
   Genes: (pgpB [b1278]) or (pgpA [b0418])

203. phosphatidylglycerol phosphate phosphatase (periplasm, n-C18:1), EC 3.1.3.27
   Phosphatidylglycerophosphate (dioctadec-11-enoyl, n-C18:1) + H2O => Phosphate + Phosphatidylglycerol (dioctadec-11-enoyl, n-C18:1)  (periplasm)
   Genes: (pgpA [b0418]) or (pgpB [b1278])

204. Phospholipase A1 (phosphatidylethanolamine, n-C12:0) (periplasm), EC 3.1.1.32
   phosphatidylethanolamine (didodecanoyl, n-C12:0) + H2O => 2-Acyl-sn-glycero-3-phosphoethanolamine (n-C12:0) + H+ + Dodecanoate (n-C12:0)  (periplasm)
   Genes: pldA [b3821]

205. Phospholipase A1 (phosphatidylethanolamine, n-C14:0) (periplasm), EC 3.1.1.32
   phosphatidylethanolamine (ditetradecanoyl, n-C14:0) + H2O => 2-Acyl-sn-glycero-3-phosphoethanolamine (n-C14:0) + tetradecanoate (n-C14:0) + H+  (periplasm)
   Genes: pldA [b3821]

206. Phospholipase A1 (phosphatidylethanolamine, n-C14:1) (periplasm), EC 3.1.1.32
   phosphatidylethanolamine (ditetradec-7-enoyl, n-C14:1) + H2O => H+ + 2-Acyl-sn-glycero-3-phosphoethanolamine (n-C14:1) + tetradecenoate (n-C14:1)  (periplasm)
   Genes: pldA [b3821]

207. Phospholipase A1 (phosphatidylethanolamine, n-C16:0) (periplasm), EC 3.1.1.32
   phosphatidylethanolamine (dihexadecanoyl, n-C16:0) + H2O => Hexadecanoate (n-C16:0) + H+ + 2-Acyl-sn-glycero-3-phosphoethanolamine (n-C16:0)  (periplasm)
   Genes: pldA [b3821]

208. Phospholipase A1 (phosphatidylethanolamine, n-C16:1) (periplasm), EC 3.1.1.32
   phosphatidylethanolamine (dihexadec-9enoyl, n-C16:1) + H2O => 2-Acyl-sn-glycero-3-phosphoethanolamine (n-C16:1) + Hexadecenoate (n-C16:1) + H+  (periplasm)
   Genes: pldA [b3821]

209. Phospholipase A1 (phosphatidylethanolamine, n-C18:0) (periplasm), EC 3.1.1.32
   phosphatidylethanolamine (dioctadecanoyl, n-C18:0) + H2O => octadecanoate (n-C18:0) + 2-Acyl-sn-glycero-3-phosphoethanolamine (n-C18:0) + H+  (periplasm)
   Genes: pldA [b3821]

210. Phospholipase A1 (phosphatidylethanolamine, n-C18:1) (periplasm), EC 3.1.1.32
   phosphatidylethanolamine (dioctadec-11-enoyl, n-C18:1) + H2O => 2-Acyl-sn-glycero-3-phosphoethanolamine (n-C18:1) + octadecenoate (n-C18:1) + H+  (periplasm)
   Genes: pldA [b3821]

211. Phospholipase A2 (phosphatidylethanolamine, n-C12:0) (periplasm), EC 3.1.1.4
   phosphatidylethanolamine (didodecanoyl, n-C12:0) + H2O => 1-Acyl-sn-glycero-3-phosphoethanolamine (n-C12:0) + H+ + Dodecanoate (n-C12:0)  (periplasm)
   Genes: pldA [b3821]

212. Lysophospholipase L1 (2-acylglycerophosphoethanolamine, n-C12:0) (periplasm), EC 3.1.1.5
   H2O + 1-Acyl-sn-glycero-3-phosphoethanolamine (n-C12:0) => sn-Glycero-3-phosphoethanolamine + H+ + Dodecanoate (n-C12:0)  (periplasm)
   Genes: tesA [b0494]

213. Glycerophosphodiester phosphodiesterase (Glycerophosphoethanolamine), EC 3.1.4.46
   sn-Glycero-3-phosphoethanolamine + H2O => Glycerol 3-phosphate + Ethanolamine + H+  (periplasm)
   Genes: glpQ [b2239]

214. Phospholipase A2 (phosphatidylethanolamine, n-C14:0) (periplasm), EC 3.1.1.4
   phosphatidylethanolamine (ditetradecanoyl, n-C14:0) + H2O => 1-Acyl-sn-glycero-3-phosphoethanolamine (n-C14:0) + tetradecanoate (n-C14:0) + H+  (periplasm)
   Genes: pldA [b3821]

215. Lysophospholipase L1 (2-acylglycerophosphoethanolamine, n-C14:0) (periplasm), EC 3.1.1.5
   1-Acyl-sn-glycero-3-phosphoethanolamine (n-C14:0) + H2O => sn-Glycero-3-phosphoethanolamine + tetradecanoate (n-C14:0) + H+  (periplasm)
   Genes: tesA [b0494]

216. Phospholipase A2 (phosphatidylethanolamine, n-C14:1) (periplasm), EC 3.1.1.4
   phosphatidylethanolamine (ditetradec-7-enoyl, n-C14:1) + H2O => H+ + 1-Acyl-sn-glycero-3-phosphoethanolamine (n-C14:1) + tetradecenoate (n-C14:1)  (periplasm)
   Genes: pldA [b3821]

217. Lysophospholipase L1 (2-acylglycerophosphoethanolamine, n-C14:1) (periplasm), EC 3.1.1.5
   H2O + 1-Acyl-sn-glycero-3-phosphoethanolamine (n-C14:1) => sn-Glycero-3-phosphoethanolamine + H+ + tetradecenoate (n-C14:1)  (periplasm)
   Genes: tesA [b0494]

218. Phospholipase A2 (phosphatidylethanolamine, n-C16:0) (periplasm), EC 3.1.1.4
   phosphatidylethanolamine (dihexadecanoyl, n-C16:0) + H2O => 1-Acyl-sn-glycero-3-phosphoethanolamine (n-C16:0) + Hexadecanoate (n-C16:0) + H+  (periplasm)
   Genes: pldA [b3821]

219. Lysophospholipase L1 (2-acylglycerophosphoethanolamine, n-C16:0) (periplasm), EC 3.1.1.5
   1-Acyl-sn-glycero-3-phosphoethanolamine (n-C16:0) + H2O => sn-Glycero-3-phosphoethanolamine + Hexadecanoate (n-C16:0) + H+  (periplasm)
   Genes: tesA [b0494]

220. Phospholipase A2 (phosphatidylethanolamine, n-C16:1) (periplasm), EC 3.1.1.4
   phosphatidylethanolamine (dihexadec-9enoyl, n-C16:1) + H2O => H+ + Hexadecenoate (n-C16:1) + 1-Acyl-sn-glycero-3-phosphoethanolamine (n-C16:1)  (periplasm)
   Genes: pldA [b3821]

221. Lysophospholipase L1 (2-acylglycerophosphoethanolamine, n-C16:1) (periplasm), EC 3.1.1.5
   H2O + 1-Acyl-sn-glycero-3-phosphoethanolamine (n-C16:1) => sn-Glycero-3-phosphoethanolamine + Hexadecenoate (n-C16:1) + H+  (periplasm)
   Genes: tesA [b0494]

222. Phospholipase A2 (phosphatidylethanolamine, n-C18:0) (periplasm), EC 3.1.1.4
   phosphatidylethanolamine (dioctadecanoyl, n-C18:0) + H2O => 1-Acyl-sn-glycero-3-phosphoethanolamine (n-C18:0) + octadecanoate (n-C18:0) + H+  (periplasm)
   Genes: pldA [b3821]

223. Lysophospholipase L1 (2-acylglycerophosphoethanolamine, n-C18:0) (periplasm), EC 3.1.1.5
   1-Acyl-sn-glycero-3-phosphoethanolamine (n-C18:0) + H2O => sn-Glycero-3-phosphoethanolamine + octadecanoate (n-C18:0) + H+  (periplasm)
   Genes: tesA [b0494]

224. Phospholipase A2 (phosphatidylethanolamine, n-C18:1) (periplasm), EC 3.1.1.4
   phosphatidylethanolamine (dioctadec-11-enoyl, n-C18:1) + H2O => 1-Acyl-sn-glycero-3-phosphoethanolamine (n-C18:1) + octadecenoate (n-C18:1) + H+  (periplasm)
   Genes: pldA [b3821]

225. Lysophospholipase L1 (2-acylglycerophosphoethanolamine, n-C18:1) (periplasm), EC 3.1.1.5
   1-Acyl-sn-glycero-3-phosphoethanolamine (n-C18:1) + H2O => sn-Glycero-3-phosphoethanolamine + H+ + octadecenoate (n-C18:1)  (periplasm)
   Genes: tesA [b0494]